One subsystem of Methylocystis (asaldivar93/cobra), a genome-scale metabolic model of an organism or community that the file does not name: 105 reactions and 275 genes.
The model file names no subsystems; reactions are grouped by the subsystem or pathway that their identifiers have in BiGG, VMH, KEGG or MetaCyc, so a group may be only a fragment of its pathway.

- C6 [cytosol] <-> CPD-17927 [periplasm] + Di trans poly cis Undecaprenyl diphosphate [periplasm]. _RXN_16650_Meis, encoded by EG10748 or EG10605 or G7322 or G7668.
- Ubiquinone [intramembrane] + 2 Hydroxidodioxidosulfidosulfate(1-) [cytosol] -> Tetrathionate [cytosol] + Ubiquinol [intramembrane]. _1852_RXN_Meis, encoded by G-9553 or G-9552.
- L-Malate [cytosol] + Ubiquinone [intramembrane] -> Ubiquinol [intramembrane] + Oxaloacetate [cytosol]. _MALATE_DEHYDROGENASE_ACCEPTOR_RXN_Meis, encoded by EG12069.
- (S)-Dihydroorotate [cytosol] + Ubiquinone [intramembrane] <-> Ubiquinol [intramembrane] + Orotate [cytosol]. _DIHYDROOROTATE_DEHYDROGENASE_RXN_Meis, encoded by EG10807 or AT5G23300.
- L-Lactate [cytosol] + Ubiquinone [intramembrane] -> Ubiquinol [intramembrane] + Pyruvate [cytosol]. _L_LACTDEHYDROGFMN_RXN_Meis, encoded by EG11963.
- D-Lactate [cytosol] + Ubiquinone [intramembrane] -> Ubiquinol [intramembrane] + Pyruvate [cytosol]. _RXN_20917_Meis, no gene assigned. Closed in the default model.
- D-Glucose [cytosol] + Ubiquinone [intramembrane] <-> Ubiquinol [intramembrane] + D Glucono 1 5 lactone [cytosol]. _RXN0_6373_Meis, encoded by EG10369.
- Ubiquinone [intramembrane] + ETF-Reduced [cytosol] <-> Ubiquinol [intramembrane] + ETF-Oxidized [cytosol] + PROTON cy [cytosol]. _RXN66_550_Meis, encoded by HS10326.
- Nicotinamide adenine dinucleotide - reduced [cytosol] + PROTON cy [cytosol] + a ( 2-trans-11-cis)-octadeca-2,11-dienoyl-[acyl-carrier protein] [cytosol] <-> Cis-octadec-11-enoyl-[acyl-carrier protein] (n-C18:1) [periplasm] + Nicotinamide adenine dinucleotide [cytosol]. _RXN_9558_Meis, encoded by EG11528.
- Nicotinate [cytosol] + 2 Cytochromes-C-Oxidized [periplasm] + H2O [cytosol] <-> 6-Hydroxynicotinate [cytosol] + 2 PROTON cy [cytosol] + 2 a reduced c-type cytochrome [periplasm]. _NICOTINATE_DEHYDROGENASE_RXN_Meis, encoded by G1G01-4212 or G1G01-4213.
- 8 PROTON cy [cytosol] + O2 [cytosol] + 4 a reduced c-type cytochrome [periplasm] -> 4 PROTON pe [periplasm] + 2 H2O [cytosol] + 4 Cytochromes-C-Oxidized [periplasm]. _CYTOCHROME_C_OXIDASE_RXN_Meis, encoded by G-80517 or G-80518 or G-80513 or G-80514 or G-80515 or G-80516 or AT4G37830 or AT2G47380 or AT3G15640 or AT1G80230 or ATMG00730 or ATMG00160 or ATMG01360 or Q0045 or Q0250 or Q0275 or YGL187C or YNL052W or YHR051W or YMR256C or YLR395C or YDL067C or YLR038C or YGL191W or BSU14920 or BSU14910 or BSU14900 or BSU14890 or HS00026 or HS00027 or HS00028 or HS05494 or HS11312 or HS06090 or HS03462 or HS05010 or HS09158 or HS03606 or HS05498 or HS05077 or HS11040 or HS08711 or G-12464 or G-12465 or G-12466.
- 2 Cytochromes-C-Oxidized [periplasm] + Methanol [periplasm] -> 2 a reduced c-type cytochrome [periplasm] + Formaldehyde [cytosol] + 2 PROTON cy [cytosol]. _RXN_2861_Meis, encoded by G-2982 or G-2981 or G-2984 or G-2983 or G-2988 or G-2987.
- Methane [periplasm] + Nicotinamide adenine dinucleotide - reduced [cytosol] + O2 [cytosol] + PROTON cy [cytosol] -> Methanol [cytosol] + Nicotinamide adenine dinucleotide [cytosol] + H2O [cytosol]. _METHANE_MONOOXYGENASE_RXN_Meis, encoded by G-2923 or G-2922 or G-2921 or G-2924 or G-2925 or G-2926 or G-2932 or G-2931 or G-2930 or G-2929 or G-2928 or G-2927. Closed in the default model.
- Methanol [cytosol] -> Methanol [periplasm]. _EX_METOH_1_Meis, no gene assigned.
- Methanol [extracellular] <-> Methanol [periplasm]. _EX_METOH_Meis, no gene assigned.
- 3'-phosphoadenosine 5'-{3-[(3R)-4-({3-[(2-{[(2E)-4-carboxybut-2-enoyl]sulfanyl}ethyl)amino]-3-oxopropyl}amino)-3-hydroxy-2,2-dimethyl-4-oxobutyl] dihydrogen diphosphate} [cytosol] + PROTON cy [cytosol] + Sodium [cytosol] -> CO2 [cytosol] + Crotonoyl-CoA [cytosol] + Sodium [periplasm]. _RXN_19739_Meis, encoded by G-637 or G-636 or G-635 or G-634.
- Ubiquinone [intramembrane] + Nicotinamide adenine dinucleotide - reduced [cytosol] + 5 PROTON cy [cytosol] <-> Nicotinamide adenine dinucleotide [cytosol] + Ubiquinol [intramembrane] + 4 PROTON pe [periplasm]. _NADH_DEHYDROG_A_RXN_Meis, encoded by AT4G20150 or AT2G31490 or AT2G27730 or AT2G42310 or AT3G57785 or AT5G63510 or AT3G48680 or AT1G47260 or AT5G66510 or AT3G47930 or ATMG00516 or ATMG01120 or ATMG00665 or ATMG00513 or ATMG00060 or ATMG00510 or AT1G49140 or ATMG00070 or AT5G52840 or AT3G08610 or AT2G47690 or AT4G16450 or AT2G02050 or AT3G12260 or AT3G03100 or AT2G33220 or AT5G67590 or AT5G11770 or AT1G79010 or AT4G02580 or AT2G20360 or AT5G08530 or AT5G37510 or SYNPCC7942_1743 or SYNPCC7942_1344 or SYNPCC7942_1182 or SYNPCC7942_1181 or SYNPCC7942_1982 or SYNPCC7942_2234 or SYNPCC7942_0413 or SYNPCC7942_1345 or SYNPCC7942_1346 or SYNPCC7942_1180 or SYNPCC7942_1415 or SYNPCC7942_1343 or SYNPCC7942_1976 or SYNPCC7942_1977 or SYNPCC7942_2092 or SYNPCC7942_2091 or SYNPCC7942_2093 or SYNPCC7942_2094 or HS08459 or HS11253 or HS09641 or HS03332 or HS03864 or HS07258 or HS09799 or HS09048 or G66-32694 or HS08339 or HS00422 or HS00036 or HS00035 or HS00034 or HS00033 or HS00032 or HS00031 or HS00030 or HS00112 or HS05364 or HS03370 or HS16402 or HS05385 or HS06589 or HS04297 or HS09632 or HS00037 or HS05206 or G66-33023 or HS10204 or HS05539 or HS04875 or HS14193 or HS06786 or HS07466 or HS09335 or HS01908 or HS09208 or HS06175 or HS00843 or HS04271 or HS01679 or HS09306 or HS03223 or HS07729 or EG12083 or EG12084 or EG12086 or EG11774 or EG12087 or EG12089 or EG12093 or EG11773 or EG12092 or EG12091 or EG12090 or EG12088 or EG12082.
- ADP [cytosol] + Phosphate [cytosol] + 4 PROTON pe [periplasm] -> ATP [cytosol] + H2O [cytosol] + 3 PROTON cy [cytosol]. _ATP_cy_syn_Meis, no gene assigned.
- PROTON pe [periplasm] + N-(N-acetyl-4-O-(2-(acetylamino)-2-deoxy-beta-D-glucopyranosyl)-1,6-anhydro-beta-muramoyl)-L-alanyl-D-gamma-glutamyl-(6R)-6-carboxy-L-lysyl-D-alanine [periplasm] <-> PROTON cy [cytosol] + N-(N-acetyl-4-O-(2-(acetylamino)-2-deoxy-beta-D-glucopyranosyl)-1,6-anhydro-beta-muramoyl)-L-alanyl-D-gamma-glutamyl-(6R)-6-carboxy-L-lysyl-D-alanine [cytosol]. _TRANS_RXN0_226_Meis, encoded by EG12183.
- PROTON pe [periplasm] + Phosphate [extracellular] -> PROTON cy [cytosol] + Phosphate [cytosol]. _EX_Pi_Meis, no gene assigned.
- Fe2+ [extracellular] + PROTON pe [periplasm] -> Fe2+ [cytosol] + PROTON cy [cytosol]. _EX_FE_2_Meis, no gene assigned.
- Sodium [extracellular] + PROTON pe [periplasm] -> Sodium [cytosol] + PROTON cy [cytosol]. _EX_NA__Meis, no gene assigned.
- Magnesium [extracellular] + PROTON pe [periplasm] -> Magnesium [cytosol] + PROTON cy [cytosol]. _EX_MG_2_Meis, no gene assigned.
- Co2+ [extracellular] + PROTON pe [periplasm] -> Co2+ [cytosol] + PROTON cy [cytosol]. _EX_CO_2_Meis, no gene assigned.
- Chloride [extracellular] + PROTON pe [periplasm] -> Chloride [cytosol] + PROTON cy [cytosol]. _EX_CL__Meis, no gene assigned.
- 2 Cytochromes-C-Oxidized [periplasm] + Sulfite [cytosol] + H2O [cytosol] -> 2 a reduced c-type cytochrome [periplasm] + 2 PROTON cy [cytosol] + Sulfate [cytosol]. _SULFITE_DEHYDROGENASE_RXN_Meis, encoded by G-9518 or G-9517.
- Hydroxylamine [cytosol] + H2O [cytosol] + 4 Cytochromes-C-Oxidized [periplasm] -> 4 a reduced c-type cytochrome [periplasm] + 5 PROTON cy [cytosol] + Nitrite [cytosol]. _HAONITRO_RXN_Meis, encoded by G-17991 or G-3842 or G-3841 or G-15259 or G-15258 or G-2864.
- Nitrate [periplasm] + Nitrite [cytosol] <-> Nitrate [cytosol] + Nitrite [periplasm]. _TRANS_RXN0_239_Meis, encoded by EG10642 or EG12153.
- Nitrate [cytosol] + Ubiquinol [intramembrane] -> Ubiquinone [intramembrane] + Nitrite [cytosol] + H2O [cytosol]. _RXN_11236_Meis, encoded by G-252 or G-251 or G-10240. Closed in the default model.
- 2 Cytochromes-C-Oxidized [periplasm] + Ubiquinol [intramembrane] -> Ubiquinone [intramembrane] + 2 a reduced c-type cytochrome [periplasm] + 4 PROTON pe [periplasm]. _11022_RXN_Meis, encoded by GQT-5779 or GQT-5777 or GQT-5778 or GQT-5776 or AT3G02090 or AT1G51980 or AT5G13430 or AT3G27240 or ATMG00220 or G-15262 or G3O-31243 or HS00029 or HS11349 or HS09867 or HS00277 or HS06753 or HS10708 or HS08128 or HS09077 or HS15855 or HS05111.
- Methane [extracellular] <-> Methane [periplasm]. _EX_CH4_Meis, no gene assigned.
- Methane [periplasm] + Ubiquinol [intramembrane] + O2 [cytosol] -> Ubiquinone [intramembrane] + Methanol [periplasm] + H2O [periplasm]. _RXN_12219_Meis, encoded by G-2941 or G-2943 or G-2945.
- O2 [extracellular] <-> O2 [cytosol]. _EX_O2_Meis, no gene assigned.
- Nitrate [extracellular] <-> Nitrate [periplasm]. _EX_NO3_1_Meis, no gene assigned.
- Nitrate [periplasm] + ATP [cytosol] + H2O [cytosol] -> Nitrate [cytosol] + ADP [cytosol] + Phosphate [cytosol] + PROTON cy [cytosol]. _EX_NO3_Meis, no gene assigned.
- Sulfate [extracellular] + ATP [cytosol] + H2O [cytosol] -> Sulfate [cytosol] + ADP [cytosol] + Phosphate [cytosol] + PROTON cy [cytosol]. _EX_SO4_Meis, no gene assigned.
- D-Alanine [periplasm] <-> D-Alanine [cytosol]. _DALA_Meis, no gene assigned.
- cyclodextrin [extracellular] <-> cyclodextrin [cytosol]. _starch_Meis, no gene assigned.
- Hpr-pi-phospho-L-histidines [cytosol] + Galactitol [periplasm] -> Galactitol 1-phosphate [cytosol] + Hpr-Histidine [cytosol]. _TRANS_RXN_161_Meis, encoded by EG12414 or EG12415 or EG12416.
- Teichoic-P-Gro-Glc [cytosol] + ATP [cytosol] + H2O [cytosol] -> Teichoic-P-Gro-Glc [periplasm] + ADP [cytosol] + Phosphate [cytosol] + PROTON cy [cytosol]. _RXN_18028_Meis, encoded by BSU35710 or BSU35700.
- 1-Phosphatidyl-2-O-D-Ala-Glycerol [periplasm] + Teichoic-P-Gro-Glc [periplasm] <-> 4-O-[{2-D-alanyl-(2R)-glycerophospho}n-((2R)-glycerylphospho)]-N-acetyl-beta-D-mannosaminyl-(1->4)-N-acetyl-alpha-D-glucosaminyl-diphospho-ditrans,octacis-undecaprenol [periplasm] + 1,2-diacyl-sn-glycero-3-phospho-(1'-sn-glycerol) [cytosol]. _63216_RXN_Meis, encoded by BSU38510.
- C6 [cytosol] + 4-O-[{2-D-alanyl-(2R)-glycerophospho}n-((2R)-glycerylphospho)]-N-acetyl-beta-D-mannosaminyl-(1->4)-N-acetyl-alpha-D-glucosaminyl-diphospho-ditrans,octacis-undecaprenol [periplasm] + H2O [periplasm] -> (2Z,6Z,10Z,14Z,18Z,22Z,26Z,30Z,34E,38E)-3,7,11,15,19,23,27,31,35,39,43-undecamethyltetratetraconta-2,6,10,14,18,22,26,30,34,38,42-undecaen-1-yl phosphate [cytosol] + Gro-P-Teichoic-peptidoglycan [periplasm] + 2 PROTON pe [periplasm] + Di trans poly cis Undecaprenyl diphosphate [periplasm]. _TEICHOICSYN8_RXN_Meis, encoded by BSU35840 or BSU35650 or BSU35520.
- D-Ala-DltC [cytosol] + 1,2-diacyl-sn-glycero-3-phospho-(1'-sn-glycerol) [cytosol] -> 1-Phosphatidyl-2-O-D-Ala-Glycerol [periplasm] + D-alanine-carrier-protein [cytosol]. _RXN_18013_Meis, encoded by G-44675 or BSU38530 or G-44692 or G-44722.
- ATP [cytosol] + CPD1G-1354 [cytosol] + H2O [cytosol] -> ADP [cytosol] + CPD1G-1354 [periplasm] + Phosphate [cytosol] + PROTON cy [cytosol]. _RXN1G_474_Meis, encoded by G185E-5445.
- ATP [cytosol] + CPD1G-1353 [cytosol] + H2O [cytosol] -> ADP [cytosol] + CPD1G-1353 [periplasm] + Phosphate [cytosol] + PROTON cy [cytosol]. _RXN1G_473_Meis, encoded by G185E-5445.
- ATP [cytosol] + CPD1G-1346 [cytosol] + H2O [cytosol] -> ADP [cytosol] + CPD1G-1346 [periplasm] + Phosphate [cytosol] + PROTON cy [cytosol]. _RXN1G_472_Meis, encoded by G185E-5445.
- ATP [cytosol] + CPD1G-1345 [cytosol] + H2O [cytosol] -> ADP [cytosol] + CPD1G-1345 [periplasm] + Phosphate [cytosol] + PROTON cy [cytosol]. _RXN1G_470_Meis, encoded by G185E-5445.
- ATP [cytosol] + CPD1G-1344 [cytosol] + H2O [cytosol] -> ADP [cytosol] + CPD1G-1344 [periplasm] + Phosphate [cytosol] + PROTON cy [cytosol]. _RXN1G_137_Meis, encoded by G185E-5445.
- L-ALPHA-ALANINE [extracellular] <-> L-Alanine [cytosol]. _EX_L_ALPHA_ALANINE_Meis, no gene assigned.
- ARG [extracellular] <-> L-Arginine [cytosol]. _EX_ARG_Meis, no gene assigned.
- ASN [extracellular] <-> L-Asparagine [cytosol]. _EX_ASN_Meis, no gene assigned.
- L-ASPARTATE [extracellular] <-> 1-deoxy-1-(N6-lysino)-D-fructose [cytosol]. _EX_L_ASPARTATE_Meis, no gene assigned.
- CYS [extracellular] <-> L-Cysteine [cytosol]. _EX_CYS_Meis, no gene assigned.
- GLT [extracellular] <-> L-Glutamate [cytosol]. _EX_GLT_Meis, no gene assigned.
- GLN [extracellular] <-> L-Glutamine [cytosol]. _EX_GLN_Meis, no gene assigned.
- HIS [extracellular] <-> L-Histidine [cytosol]. _EX_HIS_Meis, no gene assigned.
- GLY [extracellular] <-> Glycine [cytosol]. _EX_GLY_Meis, no gene assigned.
- Glycine [cytosol] <-> Glycine [periplasm]. _GLY_Meis, no gene assigned.
- ILE [extracellular] <-> L-Isoleucine [cytosol]. _EX_ILE_Meis, no gene assigned.
- LEU [extracellular] <-> L-Leucine [cytosol]. _EX_LEU_Meis, no gene assigned.
- LYS [extracellular] <-> L-Lysine [cytosol]. _EX_LYS_Meis, no gene assigned.
- PHE [extracellular] <-> L-Phenylalanine [cytosol]. _EX_PHE_Meis, no gene assigned.
- PRO [extracellular] <-> L-Proline [cytosol]. _EX_PRO_Meis, no gene assigned.
- SER [extracellular] <-> L-Serine [cytosol]. _EX_SER_Meis, no gene assigned.
- THR [extracellular] <-> L-Threonine [cytosol]. _EX_THR_Meis, no gene assigned.
- TRP [extracellular] <-> L-Tryptophan [cytosol]. _EX_TRP_Meis, no gene assigned.
- TYR [extracellular] <-> L-Tyrosine [cytosol]. _EX_TYR_Meis, no gene assigned.
- VAL [extracellular] <-> L-Valine [cytosol]. _EX_VAL_Meis, no gene assigned.
- THIAMINE-PYROPHOSPHATE [extracellular] <-> Thiamine diphosphate [cytosol]. _EX_THIAMINE_PYROPHOSPHATE_Meis, no gene assigned.
- RIBOFLAVIN [extracellular] <-> Riboflavin [cytosol]. _EX_RIBOFLAVIN_Meis, no gene assigned.
- ADENOSYLCOBALAMIN [extracellular] <-> Adenosylcobalamin [cytosol]. _EX_ADENOSYLCOBALAMIN_Meis, no gene assigned.
- Ubiquinols [extracellular] <-> Ubiquinol [intramembrane]. _EX_Ubiquinols_Meis, no gene assigned.
- CO-A [extracellular] <-> Coenzyme A [cytosol]. _EX_CO_A_Meis, no gene assigned.
- FMN [extracellular] <-> FMN [cytosol]. _EX_FMN_Meis, no gene assigned.
- 10-FORMYL-THF [extracellular] <-> 10-Formyltetrahydrofolate [cytosol]. _EX_10_FORMYL_THF_Meis, no gene assigned.
- FAD [extracellular] <-> Flavin adenine dinucleotide oxidized [cytosol]. _EX_FAD_Meis, no gene assigned.
- GLUTATHIONE [extracellular] <-> Reduced glutathione [cytosol]. _EX_GLUTATHIONE_Meis, no gene assigned.
- 2-OCTAPRENYLPHENOL [extracellular] <-> 2-Octaprenylphenol [cytosol]. _EX_2_OCTAPRENYLPHENOL_Meis, no gene assigned.
- METHYLENE-THF [extracellular] <-> 5,10-Methylenetetrahydrofolate [cytosol]. _EX_METHYLENE_THF_Meis, no gene assigned.
- PYRIDOXAL_PHOSPHATE [extracellular] <-> Pyridoxal 5'-phosphate [cytosol]. _EX_PYRIDOXAL_PHOSPHATE_Meis, no gene assigned.
- S-ADENOSYLMETHIONINE [extracellular] <-> (S)-S-adenosyl-L-methionine [cytosol]. _EX_S_ADENOSYLMETHIONINE_Meis, no gene assigned.
- 2-Demethylmenaquinol 8 [cytosol] + (S)-S-adenosyl-L-methionine [cytosol] -> S-Adenosyl-L-homocysteine [cytosol] + PROTON cy [cytosol] + Menaquinol [intramembrane]. _ADOMET_DMK_METHYLTRANSFER_RXN_Meis, encoded by EG11473.
- Fumarate [cytosol] + Menaquinol [intramembrane] -> Menaquinone [intramembrane] + Succinate [cytosol]. _R601_RXN_Meis, encoded by EG10330 or EG10331 or EG10332 or EG10333 or HP0193 or HP0192 or HP0191. Closed in the default model.
- L-Malate [cytosol] + Menaquinone [intramembrane] -> Menaquinol [intramembrane] + Oxaloacetate [cytosol]. _RXNI_3_Meis, encoded by HP0086. Closed in the default model.
- Menaquinols [extracellular] <-> Menaquinol [intramembrane]. _EX_Menaquinols_Meis, no gene assigned.
- 3 Menaquinone [intramembrane] + Protoporphyrinogen IX [cytosol] -> Protoporphyrin [cytosol] + 3 Menaquinol [intramembrane]. _RXN0_6259_Meis, encoded by EG11485.
- Succinate [cytosol] + Ubiquinone [intramembrane] -> Ubiquinol [intramembrane] + Fumarate [cytosol]. _SUCCINATE_DEHYDROGENASE_UBIQUINONE_RXN_Meis, encoded by EG10934 or EG10933 or EG10932 or EG10931 or YDR178W or YKL141W or YKL148C or YLL041C or HS04095 or HS01106 or HS07690 or HS07014 or AT5G66760 or AT5G40650 or AT5G09600 or AT4G32210 or AT2G46505 or AT1G47420 or AT1G08480 or AT5G62575 or AT3G47833 or AT2G46390.
- 2-Octaprenyl-3-methyl-5-hydroxy-6-methoxy-1,4-benzoquinol [cytosol] + (S)-S-adenosyl-L-methionine [cytosol] -> S-Adenosyl-L-homocysteine [cytosol] + Ubiquinol [intramembrane] + PROTON cy [cytosol]. _DHHB_MELTRANSFER_RXN_Meis, no gene assigned.
- THF [extracellular] <-> 5,6,7,8-Tetrahydrofolate [cytosol]. _EX_THF_Meis, no gene assigned.
- PROTOHEME [extracellular] <-> Protoheme [cytosol]. _EX_PROTOHEME_Meis, no gene assigned.
- NITROGEN-MOLECULE [extracellular] <-> Nitrogen [periplasm]. _EX_NITROGEN_MOLECULE_Meis, no gene assigned.
- Nitrogen [periplasm] + O2 [cytosol] -> 2 Nitric oxide [periplasm]. _RXN_11489_Meis, no gene assigned.
- HYDROGEN-MOLECULE [extracellular] <-> H2 [cytosol]. _EX_HYDROGEN_MOLECULE_Meis, no gene assigned.
- ETOH [extracellular] <-> Ethanol [cytosol]. _EX_ETOH_Meis, no gene assigned.
- PROPIONATE [extracellular] <-> CH3-CH2-COO(-) [cytosol]. _EX_PROPIONATE_Meis, no gene assigned.
- PROPANE-1-2-DIOL [extracellular] <-> (S)-Propane-1,2-diol [cytosol]. _EX_PROPANE_1_2_DIOL_Meis, no gene assigned.
- CPD-10353 [extracellular] <-> R Acetoin [cytosol]. _EX_CPD_10353_Meis, no gene assigned.
- BUTANEDIOL [extracellular] <-> (2R,3R)-butane-2,3-diol [cytosol]. _EX_BUTANEDIOL_Meis, no gene assigned.
- FORMATE [extracellular] <-> Formate [cytosol]. _EX_FORMATE_Meis, no gene assigned.
- CARBON-DIOXIDE [extracellular] <-> CO2 [cytosol]. _EX_CARBON_DIOXIDE_Meis, no gene assigned.
- ACET [extracellular] <-> Acetate [cytosol]. _EX_ACET_Meis, no gene assigned.
- BUTYRIC_ACID [extracellular] <-> 1-butanoate [cytosol]. _EX_BUTYRIC_ACID_Meis, no gene assigned.
- CARBON-MONOXIDE [extracellular] <-> Carbon monoxide [cytosol]. _EX_CARBON_MONOXIDE_Meis, no gene assigned.
- PUTRESCINE [extracellular] <-> Putrescine [cytosol]. _EX_PUTRESCINE_Meis, no gene assigned.
- Poly-Hydroxybutyrate [extracellular] <-> PHB [cytosol]. _EX_Poly_Hydroxybutyrate_Meis, no gene assigned.

Subsystem: Transport